Glucosinolate biosynthesis in Clostridioides difficile R20291
Subsystem of 645463.57 (emmamglass/PATHGENN), a genome-scale metabolic model of Clostridioides difficile R20291. It holds 6 reactions and 1 gene.
The model file names no subsystems; reactions are grouped by the subsystem or pathway that their identifiers have in BiGG, VMH, KEGG or MetaCyc, so a group may be only a fragment of its pathway.
Identifiers like cdf:CD630_09900 are KEGG genes, often of other species, which seem to stand in for this genome's matching genes.

- 2-(2'-Methylthio)ethylmalate ⇌ 3-(2'-Methylthio)ethylmalate in the cytosol. 2-(2'-methylthio)ethylmalate hydroxymutase (EC 5.4.4.-), encoded by cdf:CD630_09900.
- 2-(7'-Methylthio)heptylmalate ⇌ 3-(7'-Methylthio)heptylmalate in the cytosol. 2-(3'-methylthio)heptylmalate hydroxymutase (EC 5.4.4.-), encoded by cdf:CD630_09900.
- 2-(4'-Methylthio)butylmalate ⇌ 3-(4'-Methylthio)butylmalate in the cytosol. 2-(3'-methylthio)butylmalate hydroxymutase (EC 5.4.4.-), encoded by cdf:CD630_09900.
- 2-(5'-Methylthio)pentylmalate ⇌ 3-(5'-Methylthio)pentylmalate in the cytosol. 2-(3'-methylthio)pentylmalate hydroxymutase (EC 5.4.4.-), encoded by cdf:CD630_09900.
- 2-(6'-Methylthio)hexylmalate ⇌ 3-(6'-Methylthio)hexylmalate in the cytosol. 2-(3'-methylthio)hexylmalate hydroxymutase (EC 5.4.4.-), encoded by cdf:CD630_09900.
- 2-(3'-Methylthio)propylmalate ⇌ 3-(3'-Methylthio)propylmalate in the cytosol. 2-(3'-methylthio)propylmalate hydroxymutase (EC 5.4.4.-), encoded by cdf:CD630_09900.